One subsystem of SRR9219826.asm1 (Gibbons-Lab/2021_microbiome_course_data), a genome-scale metabolic model of an organism or community that the file does not name: 6 reactions and 4 genes.
The model file names no subsystems; reactions are grouped by the subsystem or pathway that their identifiers have in BiGG, VMH, KEGG or MetaCyc, so a group may be only a fragment of its pathway.

1. N-Acetylneuraminate pyruvate-lyase, EC 2.5.1.56
   N-Acetyl-D-mannosamine + H2O + Phosphoenolpyruvate <-> N-Acetylneuraminate + Phosphate  (cytosol)

2. Murein D,D-carboxypeptidase (murein5p3p) (periplasm), EC 3.4.16.4
   H2O + Two linked disacharide pentapeptide and tripeptide murein units (uncrosslinked, middle of chain) -> D-Alanine + Two linked disacharide tetrapeptide and tripeptide murein units (uncrosslinked, middle of chain)  (periplasm)

3. Murein polymerizing transglycosylase
   2 Undecaprenyl-diphospho-N-acetylmuramoyl-(N-acetylglucosamine)-L-ala-D-glu-meso-2,6-diaminopimeloyl-D-ala-D-ala [cytosol] -> 2 H+ [cytosol] + Two linked disacharide pentapeptide murein units (uncrosslinked, middle of chain) [periplasm] + 2 Undecaprenyl diphosphate [cytosol]
   Genes: k141_17_52 or k141_20_131 or k141_45_90 or k141_48_56 or (k141_17_52 and k141_20_131) or (k141_20_131 and k141_45_90)

4. Murein crosslinking transpeptidase 1A:(A2pm->D-ala) (periplasm)
   Two linked disacharide pentapeptide murein units (uncrosslinked, middle of chain) -> D-Alanine + Two disacharide linked murein units, pentapeptide crosslinked tetrapeptide (A2pm->D-ala) (middle of chain)  (periplasm)
   Genes: k141_17_52 or k141_45_90 or k141_48_56

5. Murein L,D-carboxypeptidase (murein5px4p) (periplasm), EC 3.4.17.13
   H2O + Two disacharide linked murein units, pentapeptide crosslinked tetrapeptide (A2pm->D-ala) (middle of chain) -> D-Alanyl-D-alanine + Two disacharide linked murein units, tripeptide crosslinked tetrapeptide (A2pm->D-ala) (middle of chain)  (periplasm)

6. Murein crosslinking transpeptidase 1B:(A2pm->A2pm) (periplasm)
   Two linked disacharide pentapeptide murein units (uncrosslinked, middle of chain) -> D-Alanyl-D-alanine + Two disacharide linked murein units, pentapeptide corsslinked tripeptide (A2pm->A2pm) (middle of chain)  (periplasm)
   Genes: k141_17_52 or k141_45_90 or k141_48_56

Genes: k141_17_52, k141_45_90, k141_48_56, k141_20_131

Subsystem: Murein Biosynthesis